Cardiolipin Biosynthesis CL(14:0/14:1(9Z)/15:0/20:0) (SMP0096321, PW097344)

Organism: Drosophila melanogaster
Category: Metabolic

Summary:
Cardiolipin (CL) is an important component of the inner mitochondrial membrane where it constitutes about 20% of the total lipid composition. It is essential for the optimal function of numerous enzymes that are involved in mitochondrial energy metabolism (Wikipedia). Cardiolipin biosynthesis occurs mainly in the mitochondria, but there also exists an alternative synthesis route for CDP-diacylglycerol that takes place in the endoplasmic reticulum. This second route may supplement this pathway. All membrane-localized enzymes are coloured dark green in the image. First, dihydroxyacetone phosphate (or glycerone phosphate) from glycolysis is used by the cytosolic enzyme glycerol-3-phosphate dehydrogenase [NAD(+)] to synthesize sn-glycerol 3-phosphate. Second, the mitochondrial outer membrane enzyme glycerol-3-phosphate acyltransferase esterifies an acyl-group to the sn-1 position of sn-glycerol 3-phosphate to form 1-acyl-sn-glycerol 3-phosphate (lysophosphatidic acid or LPA). Third, the enzyme 1-acyl-sn-glycerol-3-phosphate acyltransferase converts LPA into phosphatidic acid (PA or 1,2-diacyl-sn-glycerol 3-phosphate) by esterifying an acyl-group to the sn-2 position of the glycerol backbone. PA is then transferred to the inner mitochondrial membrane to continue cardiolipin synthesis. Fourth, magnesium-dependent phosphatidate cytidylyltransferase catalyzes the conversion of PA into CDP-diacylglycerol. Fifth, CDP-diacylglycerol--glycerol-3-phosphate 3-phosphatidyltransferase synthesizes phosphatidylglycerophosphate (PGP). Sixth, phosphatidylglycerophosphatase and protein-tyrosine phosphatase dephosphorylates PGP to form phosphatidylglycerol (PG). Last, cardiolipin synthase catalyzes the synthesis of cardiolipin by transferring a phosphatidyl group from a second CDP-diacylglycerol to PG. It requires a divalent metal cation cofactor.

Steps:
1. NADH + Dihydroxyacetone phosphate + Hydrogen Ion => NAD + Glycerol 3-phosphate; enzyme: Glycerol-3-phosphate dehydrogenase [NAD(+)], cytoplasmic (Gpdh)
2. Tetradecanoyl-CoA + Glycerol 3-phosphate => Coenzyme A + LPA(14:0/0:0); enzyme: BcDNA.GH07066 (mino)
3. LPA(14:0/0:0) + Myristoleoyl-CoA => Coenzyme A + PA(14:0/14:1(9Z)); enzyme: 1-acyl-sn-glycerol-3-phosphate acyltransferase (Agpat1)
4. Transport: PA(14:0/14:1(9Z)) [Mitochondrial Outer Membrane] => PA(14:0/14:1(9Z)) [Mitochondrial Inner Membrane]
5. PA(14:0/14:1(9Z)) + Cytidine triphosphate => CDP-DG(14:0/14:1(9Z)) + Pyrophosphate; enzyme: Phosphatidate cytidylyltransferase (CdsA-RA); EC 2.7.7.41
6. CDP-DG(14:0/14:1(9Z)) + Glycerol 3-phosphate => Cytidine monophosphate + PGP(14:0/14:1(9Z)); enzyme: CDP-diacylglycerol--glycerol-3-phosphate 3-phosphatidyltransferase (PL D); EC 2.7.8.5
7. Water + PGP(14:0/14:1(9Z)) => PG(14:0/14:1(9Z)) + Phosphate; enzyme: Phosphatidylglycerophosphatase and protein-tyrosine phosphatase 1 (PTPMT1)
8. PG(14:0/14:1(9Z)) + CDP-DG(15:0/20:0) => Cytidine monophosphate + CL(14:0/14:1(9Z)/15:0/20:0); enzyme: Probable cardiolipin synthase (CMP-forming) (CLS)

Linked pathways:
Glycolysis via Dihydroxyacetone phosphate

Proteins:
Phosphatidate cytidylyltransferase (CdsA-RA, B6IDT4); BcDNA.GH07066 (mino, Q9Y137); 1-acyl-sn-glycerol-3-phosphate acyltransferase (Agpat1, Q9VYJ4); Glycerol-3-phosphate dehydrogenase [NAD(+)], cytoplasmic (Gpdh, Q9VML0); CDP-diacylglycerol--glycerol-3-phosphate 3-phosphatidyltransferase (PL D, Q9VE36); Phosphatidylglycerophosphatase and protein-tyrosine phosphatase 1 (PTPMT1, Q9VCI6); Probable cardiolipin synthase (CMP-forming) (CLS, Q9VBN4)

Metabolites:
CDP-DG(14:0/14:1(9Z)); CDP-DG(15:0/20:0); CL(14:0/14:1(9Z)/15:0/20:0); Coenzyme A; Cytidine monophosphate; Cytidine triphosphate; Dihydroxyacetone phosphate; Glycerol 3-phosphate; Hydrogen Ion; LPA(14:0/0:0); Myristoleoyl-CoA; NAD; NADH; PA(14:0/14:1(9Z)); PG(14:0/14:1(9Z)); PGP(14:0/14:1(9Z)); Phosphate; Pyrophosphate; Tetradecanoyl-CoA; Water